Pathway: 2-Oxocarboxylic acid metabolism - Gilliamella apicola
KEGG pathway gap01210
Organism: Gilliamella apicola (Prokaryotes > Bacteria > other Gammaproteobacteria > Gilliamella)
Derived from the reference map by orthology, which does not show that the pathway is active here.
Class: Pathway map

2-Oxocarboxylic acids, also called 2-oxo acids and alpha-keto acids, are the most elementary set of metabolites that includes pyruvate (2-oxopropanoate), 2-oxobutanoate, oxaloacetate (2-oxosuccinate) and 2-oxoglutarate. This diagram illustrates the architecture of chain extension and modification reaction modules for 2-oxocarboxylic acids. The chain extension module RM001 is a tricarboxylic pathway where acetyl-CoA derived carbon is used to extend the chain length by one. The chain modification modules RM002 (including RM032) and RM033, together with a reductive amination step (RC00006 or RC00036), generate basic and branched-chain amino acids, respectively. The modification module RM030 is used in the biosynthesis of glucosinolates, a class of plant secondary metabolites, for conversion to oxime followed by addition of thio-glucose moiety. Furthermore, the chain extension from 2-oxoadipate to 2-oxosuberate is followed by coenzyme B biosynthesis in methonogenic archaea.

## Valine/isoleucine biosynthesis, pyruvate => valine / 2-oxobutanoate => isoleucine (module M00019, complete in this genome)
1) Pyruvate => (S)-2-Acetolactate. (S)-2-Acetolactate + CO2 <=> 2 Pyruvate (R00226, EC 2.2.1.6). Catalysed by acetolactate synthase I/II/III large subunit: GAPWK_1013, GAPWK_1926; acetolactate synthase I/III small subunit: GAPWK_1014; acetolactate synthase II small subunit: GAPWK_1927.
2) (S)-2-Acetolactate <=> 3-Hydroxy-3-methyl-2-oxobutanoic acid (R05071, EC 1.1.1.86). Catalysed by ketol-acid reductoisomerase: GAPWK_1896.
3) 3-Hydroxy-3-methyl-2-oxobutanoic acid => (R)-2,3-Dihydroxy-3-methylbutanoate. (R)-2,3-Dihydroxy-3-methylbutanoate + NADP+ <=> 3-Hydroxy-3-methyl-2-oxobutanoic acid + NADPH + H+ (R04440, EC 1.1.1.86). Catalysed by ketol-acid reductoisomerase: GAPWK_1896.
- Alternative to steps 2-3: (S)-2-Acetolactate => (R)-2,3-Dihydroxy-3-methylbutanoate. (R)-2,3-Dihydroxy-3-methylbutanoate + NADP+ <=> (S)-2-Acetolactate + NADPH + H+ (R04439, EC 1.1.1.86). Catalysed by ketol-acid reductoisomerase: GAPWK_1896.
4) (R)-2,3-Dihydroxy-3-methylbutanoate => 3-Methyl-2-oxobutanoic acid. (R)-2,3-Dihydroxy-3-methylbutanoate <=> 3-Methyl-2-oxobutanoic acid + H2O (R04441, EC 4.2.1.9). Catalysed by dihydroxy-acid dehydratase: GAPWK_1929.
5) 3-Methyl-2-oxobutanoic acid <=> L-Valine. L-Valine + 2-Oxoglutarate <=> 3-Methyl-2-oxobutanoic acid + L-Glutamate (R01214, EC 2.6.1.42). Catalysed by branched-chain amino acid aminotransferase: GAPWK_1928.
6) New starting compound: 2-Oxobutanoate => (S)-2-Aceto-2-hydroxybutanoate. Pyruvate + 2-Oxobutanoate <=> (S)-2-Aceto-2-hydroxybutanoate + CO2 (R08648, EC 2.2.1.6). Catalysed by acetolactate synthase I/II/III large subunit: GAPWK_1013, GAPWK_1926; acetolactate synthase I/III small subunit: GAPWK_1014; acetolactate synthase II small subunit: GAPWK_1927.
7) (S)-2-Aceto-2-hydroxybutanoate <=> (R)-3-Hydroxy-3-methyl-2-oxopentanoate (R05069, EC 1.1.1.86). Catalysed by ketol-acid reductoisomerase: GAPWK_1896.
8) (R)-3-Hydroxy-3-methyl-2-oxopentanoate => (R)-2,3-Dihydroxy-3-methylpentanoate. (R)-2,3-Dihydroxy-3-methylpentanoate + NADP+ <=> (R)-3-Hydroxy-3-methyl-2-oxopentanoate + NADPH + H+ (R05068, EC 1.1.1.86). Catalysed by ketol-acid reductoisomerase: GAPWK_1896.
9) (R)-2,3-Dihydroxy-3-methylpentanoate => (S)-3-Methyl-2-oxopentanoic acid. (R)-2,3-Dihydroxy-3-methylpentanoate <=> (S)-3-Methyl-2-oxopentanoic acid + H2O (R05070, EC 4.2.1.9). Catalysed by dihydroxy-acid dehydratase: GAPWK_1929.
10) (S)-3-Methyl-2-oxopentanoic acid <=> L-Isoleucine. L-Isoleucine + 2-Oxoglutarate <=> (S)-3-Methyl-2-oxopentanoic acid + L-Glutamate (R02199, EC 2.6.1.42). Catalysed by branched-chain amino acid aminotransferase: GAPWK_1928.

## Citrate cycle, first carbon oxidation, oxaloacetate => 2-oxoglutarate (module M00010, complete in this genome)
1) Oxaloacetate + Acetyl-CoA => Citrate. Citrate + CoA <=> Acetyl-CoA + H2O + Oxaloacetate (R00351, EC 2.3.3.5). Catalysed by 2-methylcitrate synthase: GAPWK_2408.
2) Citrate => Isocitrate. Citrate <=> cis-Aconitate + H2O (R01325, EC 4.2.1.3). Catalysed by aconitate hydratase A / 2-methylisocitrate dehydratase: GAPWK_2410. Then: Isocitrate <=> cis-Aconitate + H2O (R01900, EC 4.2.1.3). Catalysed by aconitate hydratase A / 2-methylisocitrate dehydratase: GAPWK_2410. Alternatively: Citrate <=> Isocitrate (R01324, EC 4.2.1.3). Catalysed by aconitate hydratase A / 2-methylisocitrate dehydratase: GAPWK_2410.
3) Isocitrate => 2-Oxoglutarate. Isocitrate + NADP+ <=> Oxalosuccinate + NADPH + H+ (R01899, EC 1.1.1.42). Catalysed by isocitrate dehydrogenase: GAPWK_2409. Then: Oxalosuccinate <=> 2-Oxoglutarate + CO2 (R00268, EC 1.1.1.42). Catalysed by isocitrate dehydrogenase: GAPWK_2409. Alternatively: Isocitrate + NADP+ <=> 2-Oxoglutarate + CO2 + NADPH + H+ (R00267, EC 1.1.1.42). Catalysed by isocitrate dehydrogenase: GAPWK_2409.

## Ornithine biosynthesis, glutamate => ornithine (module M00028, complete in this genome)
1) L-Glutamate => N-Acetyl-L-glutamate. Acetyl-CoA + L-Glutamate <=> CoA + N-Acetyl-L-glutamate (R00259, EC 2.3.1.1). Catalysed by amino-acid N-acetyltransferase: GAPWK_0300.
2) N-Acetyl-L-glutamate => N-Acetyl-L-glutamate 5-phosphate. ATP + N-Acetyl-L-glutamate <=> ADP + N-Acetyl-L-glutamate 5-phosphate (R02649, EC 2.7.2.8). Catalysed by acetylglutamate kinase: GAPWK_1369.
3) N-Acetyl-L-glutamate 5-phosphate => N-Acetyl-L-glutamate 5-semialdehyde. N-Acetyl-L-glutamate 5-semialdehyde + Orthophosphate + NADP+ <=> N-Acetyl-L-glutamate 5-phosphate + NADPH + H+ (R03443, EC 1.2.1.38). Catalysed by N-acetyl-gamma-glutamyl-phosphate reductase: GAPWK_1368.
4) N-Acetyl-L-glutamate 5-semialdehyde => N-Acetylornithine. N-Acetylornithine + 2-Oxoglutarate <=> N-Acetyl-L-glutamate 5-semialdehyde + L-Glutamate (R02283, EC 2.6.1.11). Catalysed by acetylornithine/N-succinyldiaminopimelate aminotransferase: GAPWK_0523.
5) N-Acetylornithine => L-Ornithine. N-Acetylornithine + H2O <=> Acetate + L-Ornithine (R00669, EC 3.5.1.16). Catalysed by acetylornithine deacetylase: GAPWK_1344.

## Leucine biosynthesis, 2-oxoisovalerate => 2-oxoisocaproate (module M00432, complete in this genome)
1) 3-Methyl-2-oxobutanoic acid + Acetyl-CoA => alpha-Isopropylmalate. alpha-Isopropylmalate + CoA <=> Acetyl-CoA + 3-Methyl-2-oxobutanoic acid + H2O (R01213, EC 2.3.3.13). Catalysed by 2-isopropylmalate synthase: GAPWK_0555.
2) alpha-Isopropylmalate => (2R,3S)-3-Isopropylmalate. alpha-Isopropylmalate <=> 2-Isopropylmaleate + H2O (R03968, EC 4.2.1.33). Catalysed by 3-isopropylmalate/(R)-2-methylmalate dehydratase large subunit: GAPWK_0553; 3-isopropylmalate/(R)-2-methylmalate dehydratase small subunit: GAPWK_0552. Then: (2R,3S)-3-Isopropylmalate <=> 2-Isopropylmaleate + H2O (R04001, EC 4.2.1.33). Catalysed by 3-isopropylmalate/(R)-2-methylmalate dehydratase large subunit: GAPWK_0553; 3-isopropylmalate/(R)-2-methylmalate dehydratase small subunit: GAPWK_0552.
3) (2R,3S)-3-Isopropylmalate => 4-Methyl-2-oxopentanoate. (2R,3S)-3-Isopropylmalate + NAD+ <=> (2S)-2-Isopropyl-3-oxosuccinate + NADH + H+ (R04426, EC 1.1.1.85). Catalysed by 3-isopropylmalate dehydrogenase: GAPWK_0554. Then: 4-Methyl-2-oxopentanoate + CO2 <=> (2S)-2-Isopropyl-3-oxosuccinate (R01652). Non-enzymatic.

## Pyruvate oxidation, pyruvate => acetyl-CoA (module M00307, complete in this genome)
1) Pyruvate + Thiamin diphosphate => 2-(alpha-Hydroxyethyl)thiamine diphosphate. Pyruvate + Thiamin diphosphate <=> 2-(alpha-Hydroxyethyl)thiamine diphosphate + CO2 (R00014, EC 1.2.4.1, 2.2.1.6). Catalysed by pyruvate dehydrogenase E1 component: GAPWK_0946; acetolactate synthase I/II/III large subunit: GAPWK_1013, GAPWK_1926; acetolactate synthase I/III small subunit: GAPWK_1014; acetolactate synthase II small subunit: GAPWK_1927.
2) 2-(alpha-Hydroxyethyl)thiamine diphosphate + Enzyme N6-(lipoyl)lysine <=> [Dihydrolipoyllysine-residue acetyltransferase] S-acetyldihydrolipoyllysine + Thiamin diphosphate (R03270, EC 1.2.4.1). Catalysed by pyruvate dehydrogenase E1 component: GAPWK_0946.
3) [Dihydrolipoyllysine-residue acetyltransferase] S-acetyldihydrolipoyllysine => Acetyl-CoA + Enzyme N6-(dihydrolipoyl)lysine. Acetyl-CoA + Enzyme N6-(dihydrolipoyl)lysine <=> CoA + [Dihydrolipoyllysine-residue acetyltransferase] S-acetyldihydrolipoyllysine (R02569, EC 2.3.1.12). Catalysed by pyruvate dehydrogenase E2 component (dihydrolipoyllysine-residue acetyltransferase): GAPWK_0947.
- Alternative to steps 1-3: Pyruvate => Acetyl-CoA. Pyruvate + CoA + NAD+ <=> Acetyl-CoA + CO2 + NADH + H+ (R00209, EC 1.2.1.104). Catalysed by pyruvate dehydrogenase E1 component: GAPWK_0946; dihydrolipoyl dehydrogenase: GAPWK_0948; pyruvate dehydrogenase E2 component (dihydrolipoyllysine-residue acetyltransferase): GAPWK_0947. Alternatively: 2 Reduced ferredoxin + Acetyl-CoA + CO2 + 2 H+ <=> 2 Oxidized ferredoxin + Pyruvate + CoA (R01196, EC 1.2.7.1). Catalysed by pyruvate-ferredoxin/flavodoxin oxidoreductase: GAPWK_1810. Alternatively: Pyruvate + CoA + Oxidized flavodoxin <=> Acetyl-CoA + CO2 + Reduced flavodoxin (R10866, EC 1.2.8.1). Catalysed by pyruvate-ferredoxin/flavodoxin oxidoreductase: GAPWK_1810.
4) Enzyme N6-(dihydrolipoyl)lysine => Enzyme N6-(lipoyl)lysine. Enzyme N6-(dihydrolipoyl)lysine + NAD+ <=> Enzyme N6-(lipoyl)lysine + NADH + H+ (R07618, EC 1.8.1.4). Catalysed by dihydrolipoyl dehydrogenase: GAPWK_0948.

## Isoleucine biosynthesis, pyruvate => 2-oxobutanoate (module M00535, partly present)
1) Pyruvate => (R)-2-Methylmalate. Reaction R07399. No gene is listed for this step.
2) (R)-2-Methylmalate => 2-Methylmaleate. (R)-2-Methylmalate <=> 2-Methylmaleate + H2O (R03896, EC 4.2.1.35). Catalysed by 3-isopropylmalate/(R)-2-methylmalate dehydratase large subunit: GAPWK_0553; 3-isopropylmalate/(R)-2-methylmalate dehydratase small subunit: GAPWK_0552.
3) 2-Methylmaleate => D-erythro-3-Methylmalate. 2-Methylmaleate + H2O <=> D-erythro-3-Methylmalate (R03898, EC 4.2.1.35). Catalysed by 3-isopropylmalate/(R)-2-methylmalate dehydratase large subunit: GAPWK_0553; 3-isopropylmalate/(R)-2-methylmalate dehydratase small subunit: GAPWK_0552.
4) D-erythro-3-Methylmalate => 2-Oxobutanoate. 2-Oxobutanoate + CO2 + NADH + H+ <=> D-erythro-3-Methylmalate + NAD+ (R00994, EC 1.1.1.85). Catalysed by 3-isopropylmalate dehydrogenase: GAPWK_0554.

## Further reactions
- L-Aspartate => 4-Phospho-L-aspartate. ATP + L-Aspartate <=> ADP + 4-Phospho-L-aspartate (R00480, EC 2.7.2.4). Catalysed by aspartate kinase: GAPWK_2063.
- 4-Phospho-L-aspartate => L-Aspartate 4-semialdehyde. L-Aspartate 4-semialdehyde + Orthophosphate + NADP+ <=> 4-Phospho-L-aspartate + NADPH + H+ (R02291, EC 1.2.1.11). Catalysed by aspartate-semialdehyde dehydrogenase: GAPWK_2744.
- 2-Oxoglutarate <=> L-Glutamate. L-Alanine + 2-Oxoglutarate <=> Pyruvate + L-Glutamate (R00258, EC 2.6.1.2). Catalysed by alanine-synthesizing transaminase: GAPWK_0372.
- Links 2-Oxoglutarate + L-Phenylalanine and L-Glutamate + Phenylpyruvate. L-Phenylalanine + 2-Oxoglutarate <=> Phenylpyruvate + L-Glutamate (R00694, EC 2.6.1.1). Catalysed by aspartate aminotransferase: GAPWK_2493.
- Links 2-Oxoglutarate + L-Tyrosine and L-Glutamate + 3-(4-Hydroxyphenyl)pyruvate. L-Tyrosine + 2-Oxoglutarate <=> 3-(4-Hydroxyphenyl)pyruvate + L-Glutamate (R00734, EC 2.6.1.1). Catalysed by aspartate aminotransferase: GAPWK_2493.
- 2-Oxoglutarate => Succinyl-CoA. 2-Oxoglutarate + CoA + NAD+ <=> Succinyl-CoA + CO2 + NADH + H+ (R08549, EC 1.2.1.105). Catalysed by dihydrolipoyl dehydrogenase: GAPWK_0948.
- 2-Oxoadipate => Glutaryl-CoA. 2-Oxoadipate + CoA + NAD+ <=> Glutaryl-CoA + CO2 + NADH + H+ (R01933, EC 1.2.1.-). Catalysed by dihydrolipoyl dehydrogenase: GAPWK_0948.
- 3-Methyl-2-oxobutanoic acid => 2-Methylpropanoyl-CoA. 3-Methyl-2-oxobutanoic acid + CoA + NAD+ <=> 2-Methylpropanoyl-CoA + CO2 + NADH + H+ (R01210, EC 1.2.1.25). Catalysed by dihydrolipoyl dehydrogenase: GAPWK_0948.
- 2-Oxobutanoate <=> (S)-2-Aminobutanoate. (S)-2-Aminobutanoate + 2-Oxoglutarate <=> 2-Oxobutanoate + L-Glutamate (R10991, EC 2.6.1.42). Catalysed by branched-chain amino acid aminotransferase: GAPWK_1928.
- (S)-3-Methyl-2-oxopentanoic acid => (S)-2-Methylbutanoyl-CoA. (S)-3-Methyl-2-oxopentanoic acid + CoA + NAD+ <=> (S)-2-Methylbutanoyl-CoA + CO2 + NADH + H+ (R03171, EC 1.2.1.25). Catalysed by dihydrolipoyl dehydrogenase: GAPWK_0948.
- Oxaloacetate <=> L-Aspartate. L-Aspartate + 2-Oxoglutarate <=> Oxaloacetate + L-Glutamate (R00355, EC 2.6.1.1). Catalysed by aspartate aminotransferase: GAPWK_2493.
- alpha-Isopropylmalate => (2R,3S)-3-Isopropylmalate. (2R,3S)-3-Isopropylmalate <=> alpha-Isopropylmalate (R10170, EC 4.2.1.33). Catalysed by 3-isopropylmalate/(R)-2-methylmalate dehydratase large subunit: GAPWK_0553; 3-isopropylmalate/(R)-2-methylmalate dehydratase small subunit: GAPWK_0552.
- (2R,3S)-3-Isopropylmalate => 4-Methyl-2-oxopentanoate. (2R,3S)-3-Isopropylmalate + NAD+ <=> 4-Methyl-2-oxopentanoate + CO2 + NADH + H+ (R10052, EC 1.1.1.85). Catalysed by 3-isopropylmalate dehydrogenase: GAPWK_0554.
- 4-Methyl-2-oxopentanoate <=> L-Leucine. L-Leucine + 2-Oxoglutarate <=> 4-Methyl-2-oxopentanoate + L-Glutamate (R01090, EC 2.6.1.42). Catalysed by branched-chain amino acid aminotransferase: GAPWK_1928.
- 4-Methyl-2-oxopentanoate => 3-Methylbutanoyl-CoA. 4-Methyl-2-oxopentanoate + CoA + NAD+ <=> 3-Methylbutanoyl-CoA + CO2 + NADH + H+ (R01651, EC 1.2.1.25). Catalysed by dihydrolipoyl dehydrogenase: GAPWK_0948.
- 2-(2'-Methylthio)ethylmalic acid <=> 3-(2'-Methylthio)ethylmalic acid (R08620, EC 4.2.1.170). Catalysed by 3-isopropylmalate/(R)-2-methylmalate dehydratase large subunit: GAPWK_0553.
- Links 2-Oxo-5-methylthiopentanoic acid and Homomethionine. 2-Oxo-5-methylthiopentanoic acid + L-Amino acid <=> Homomethionine + 2-Oxo acid (R08622, EC 2.6.1.-). Catalysed by branched-chain amino acid aminotransferase: GAPWK_1928.
- 2-(3'-Methylthio)propylmalic acid <=> 3-(3'-Methylthio)propylmalic acid (R08624, EC 4.2.1.170). Catalysed by 3-isopropylmalate/(R)-2-methylmalate dehydratase large subunit: GAPWK_0553.
- Links 2-Oxo-6-methylthiohexanoic acid and Dihomomethionine. 2-Oxo-6-methylthiohexanoic acid + L-Amino acid <=> Dihomomethionine + 2-Oxo acid (R08626, EC 2.6.1.-). Catalysed by branched-chain amino acid aminotransferase: GAPWK_1928.
- 2-(4'-Methylthio)butylmalic acid <=> 3-(4'-Methylthio)butylmalic acid (R08628, EC 4.2.1.170). Catalysed by 3-isopropylmalate/(R)-2-methylmalate dehydratase large subunit: GAPWK_0553.
- 2-(5'-Methylthio)pentylmalic acid <=> 3-(5'-Methylthio)pentylmalic acid (R08634, EC 4.2.1.170). Catalysed by 3-isopropylmalate/(R)-2-methylmalate dehydratase large subunit: GAPWK_0553.
- 2-(6'-Methylthio)hexylmalic acid <=> 3-(6'-Methylthio)hexylmalic acid (R08641, EC 4.2.1.170). Catalysed by 3-isopropylmalate/(R)-2-methylmalate dehydratase large subunit: GAPWK_0553.
- 2-(7'-Methylthio)heptylmalic acid <=> 3-(7'-Methylthio)heptylmalic acid (R08645, EC 4.2.1.170). Catalysed by 3-isopropylmalate/(R)-2-methylmalate dehydratase large subunit: GAPWK_0553.

## Modules complete in this genome
- Valine/isoleucine biosynthesis, pyruvate => valine / 2-oxobutanoate => isoleucine (M00019)
- Ornithine biosynthesis, glutamate => ornithine (M00028)
- Citrate cycle, first carbon oxidation, oxaloacetate => 2-oxoglutarate (M00010)
- Leucine biosynthesis, 2-oxoisovalerate => 2-oxoisocaproate (M00432)
- Pyruvate oxidation, pyruvate => acetyl-CoA (M00307)
